# De Novo Triacylglycerol Biosynthesis TG(21:0/i-13:0/i-17:0) (SMP0035714, PW036616)

Organism: Homo sapiens
Category: Metabolic

## Description
A triglyceride (TG, triacylglycerol, TAG, or triacylglyceride) is an ester derived from glycerol and three fatty acids. Triglycerides are the main constituents of body fat in humans and other animals, as well as vegetable fat. They are also present in the blood to enable the bidirectional transference of adipose fat and blood glucose from the liver, and are a major component of human skin oils. (Wikipedia) De novo biosynthesis of triglycerides is also known as the phosphatidic acid pathway, and it is mainly associated with the liver and adipose tissue. All membrane-localized enzymes are coloured dark green in the image. First, dihydroxyacetone phosphate (or glycerone phosphate) from glycolysis is used by the cytosolic enzyme glycerol-3-phosphate dehydrogenase [NAD(+)] to synthesize sn-glycerol 3-phosphate. Second, the mitochondrial outer membrane enzyme glycerol-3-phosphate acyltransferase esterifies an acyl-group to the sn-1 position of sn-glycerol 3-phosphate to form 1-acyl-sn-glycerol 3-phosphate (lysophosphatidic acid or LPA). The next three steps are localized to the endoplasmic reticulum membrane. The enzyme 1-acyl-sn-glycerol-3-phosphate acyltransferase converts LPA into phosphatidic acid (1,2-diacyl-sn-glycerol 3-phosphate) by esterifying an acyl-group to the sn-2 position of the glycerol backbone. Next, magnesium-dependent phosphatidate phosphatase catalyzes the conversion of phosphatidic acid into diacylglycerol. Last, the enzyme diacylglycerol O-acyltransferase synthesizes triacylglycerol from diacylglycerol and a fatty acyl-CoA.

## Steps
1. NADH + Dihydroxyacetone phosphate + Hydrogen Ion => NAD + Glycerol 3-phosphate; enzyme: Glycerol-3-phosphate dehydrogenase [NAD(+)], cytoplasmic (GPD1)
2. Heneicosanoyl-CoA + Glycerol 3-phosphate => Coenzyme A + LPA(21:0/0:0); enzyme: Glycerol-3-phosphate acyltransferase 1, mitochondrial (GPAM)
3. LPA(21:0/0:0) + Isotridecanoyl-CoA => Coenzyme A + PA(21:0/i-13:0); enzyme: 1-acyl-sn-glycerol-3-phosphate acyltransferase alpha (AGPAT1)
4. PA(21:0/i-13:0) + Water => Phosphate + DG(21:0/i-13:0/0:0); enzyme: Phosphatidate phosphatase LPIN1 (LPIN1)
5. Isoheptadecanoyl-CoA + DG(21:0/i-13:0/0:0) => Coenzyme A + TG(21:0/i-13:0/i-17:0); enzyme: Diacylglycerol O-acyltransferase 1 (DGAT1)

## Linked pathways
Glycolysis via Dihydroxyacetone phosphate

## Proteins
Glycerol-3-phosphate acyltransferase 1, mitochondrial (GPAM, Q9HCL2); Glycerol-3-phosphate dehydrogenase [NAD(+)], cytoplasmic (GPD1, P21695); 1-acyl-sn-glycerol-3-phosphate acyltransferase alpha (AGPAT1, Q99943); Diacylglycerol O-acyltransferase 1 (DGAT1, O75907); Phosphatidate phosphatase LPIN1 (LPIN1, Q14693)

## Metabolites
Coenzyme A; DG(21:0/i-13:0/0:0); Dihydroxyacetone phosphate; Glycerol 3-phosphate; Heneicosanoyl-CoA; Hydrogen Ion; Isoheptadecanoyl-CoA; Isotridecanoyl-CoA; LPA(21:0/0:0); NAD; NADH; PA(21:0/i-13:0); Phosphate; TG(21:0/i-13:0/i-17:0); Water

## References
PMID 18238778, PMID 21873652, PMID 16214399, PMID 8944226, PMID 24549054, PMID 7772607, PMID 14702039, PMID 17974005